Tepidimicrobiaceae_MAG_06_testmultiplegenomes (TheMEMOLab/SalmonMicrobialGenomeAtlas_SMGA): D-Glutamine and D-glutamate metabolism
Organism: an organism or community that the file does not name
3 reactions and 3 genes.
The model file names no subsystems; reactions are grouped by the subsystem or pathway that their identifiers have in BiGG, VMH, KEGG or MetaCyc, so a group may be only a fragment of its pathway.

reaction | equation | compartment | EC | gene rule | PMID
R_rxn00193: glutamate racemase | L-Glutamate <=> D-Glutamate | cytosol | 5.1.1.3 | Tepidimicrobiaceae_MAG_06__testmultiplegenomes.RAST.CDS.1353 | -
R_rxn02008: UDP N acetylmuramoyl L alanine D glutamate ligaseADP forming | ATP + D-Glutamate + UDP-N-acetylmuramoyl-L-alanine => H+ + ADP + Phosphate + UDP-N-acetylmuramoyl-L-alanyl-D-glutamate | cytosol | 6.3.2.9 | Tepidimicrobiaceae_MAG_06__testmultiplegenomes.RAST.CDS.731 | -
R_rxn02286: UDP N acetylmuramate L alanine ligase ADP forming | ATP + L-Alanine + UDP-N-acetylmuramate => H+ + ADP + Phosphate + UDP-N-acetylmuramoyl-L-alanine | cytosol | 6.3.2.8 | Tepidimicrobiaceae_MAG_06__testmultiplegenomes.RAST.CDS.1681 | -